# Cardiolipin Biosynthesis CL(14:1(9Z)/14:1(11Z)/15:0/25:1(9Z)) (PW010385)

Organism: Saccharomyces cerevisiae S288C
Source: YMDB

## Reactions of these enzymes among the pathway's metabolites
1. PA(14:1(9Z)/14:1(11Z)) + Hydrogen Ion + Cytidine triphosphate => Pyrophosphate + CDP-DG(14:1(9Z)/14:1(11Z)); enzyme: Phosphatidate cytidylyltransferase (CDS1), Phosphatidate cytidylyltransferase, mitochondrial (TAM41)
2. CDP-DG(14:1(9Z)/14:1(11Z)) + Glycerol 3-phosphate => PGP(16:0/16:0) + Hydrogen Ion + Cytidine monophosphate; enzyme: CDP-diacylglycerol--glycerol-3-phosphate 3-phosphatidyltransferase (PGS1)
3. PGP(16:0/16:0) + water => phosphate + PG(16:0/16:0); enzyme: Phosphatidylglycerophosphatase GEP4, mitochondrial (GEP4)
4. PG(16:0/16:0) + CDP-DG(15:0/25:1(9Z)) => Cytidine monophosphate + Hydrogen Ion + CL(14:1(9Z)/14:1(11Z)/15:0/25:1(9Z)); enzyme: Cardiolipin synthase (CRD1)
5. CL(14:1(9Z)/14:1(11Z)/15:0/25:1(9Z)) => 1-MLCL(0:0/16:0/16:0/16:0); enzyme: Cld1p (N1P9W4)
6. 2-MLCL(16:0/16:0/16:0/0:0) => CL(14:1(9Z)/14:1(11Z)/15:0/25:1(9Z)); enzyme: Taz1p (N1NWI7)

## Proteins
Probable 1-acyl-sn-glycerol-3-phosphate acyltransferase (SLC1, YDL052C, P33333); Glycerol-3-phosphate O-acyltransferase 1 (GPT1, YBL011W, P32784); Glycerol-3-phosphate O-acyltransferase 2 (GPT2, YKR067W, P36148); Lysophospholipid acyltransferase (ALE1, YOR175C, Q08548); CDP-diacylglycerol--glycerol-3-phosphate 3-phosphatidyltransferase (PGS1, YCL004W, P25578); Phosphatidate cytidylyltransferase (CDS1, YBR029C, P38221); Cardiolipin synthase (CRD1, YDL142C, Q07560); Lipase 5 (TGL5, YOR081C, Q12043); Lipase 4 (TGL4, YKR089C, P36165); Phosphatidylglycerophosphatase GEP4, mitochondrial (GEP4, YHR100C, P38812); Taz1p (N1NWI7); Cld1p (N1P9W4); Mitochondrial distribution and morphology protein 35 (MDM35, YKL053C-A, O60200); Mitochondrial distribution and morphology protein 10 (MDM10, YAL010C, P18409); Maintenance of mitochondrial morphology protein 1 (MMM1, YLL006W, P41800); Mitochondrial distribution and morphology protein 34 (MDM34, YGL219C, P53083); Phosphatidate cytidylyltransferase, mitochondrial (TAM41, YGR046W, P53230); Protein UPS1, mitochondrial (UPS1, YLR193C, Q05776); Lysophosphatidic acid:oleoyl-CoA acyltransferase 1 (LOA1, YPR139C, Q06508); Mitochondrial distribution and morphology protein 12 (MDM12, YOL009C, Q92328)

## Metabolites
Coenzyme A; Glycerol 3-phosphate; Pyrophosphate; LPA(16:0/0:0); Cytidine triphosphate; Palmityl-CoA; Dihydroxyacetone phosphate; Cytidine monophosphate; NADPH; NADP; hexadec-2-enoyl-CoA; palmitoyl-CoA; hydron; water; phosphate; PA(16:0/16:1(9Z)); CL(14:1(9Z)/14:1(11Z)/15:0/25:1(9Z)); 1-MLCL(0:0/16:0/16:0/16:0); 2-MLCL(16:0/16:0/16:0/0:0); CDP-DG(14:1(9Z)/14:1(11Z)); CDP-DG(15:0/25:1(9Z)); PA(14:1(9Z)/14:1(11Z)); PGP(16:0/16:0); PG(16:0/16:0); Glycerone phosphate